One subsystem of S29_minglc_871_04-11-2021 (andreas-wagner-uzh/community-assembly-2022), a genome-scale metabolic model of an organism or community that the file does not name: 5 reactions.
The model file names no subsystems; reactions are grouped by the subsystem or pathway that their identifiers have in BiGG, VMH, KEGG or MetaCyc, so a group may be only a fragment of its pathway.

- NADP + 23dhmp <=> NADPH + H+ + (R)-3-Hydroxy-3-methyl-2-oxopentanoate in the cytosol. (R)-2,3-Dihydroxy-3-methylpentanoate:NADP+ oxidoreductase, no gene assigned.
- 2ahbut <=> (R)-3-Hydroxy-3-methyl-2-oxopentanoate in the cytosol. (S)-2-Aceto-2-hydroxybutanoate:NADP+ oxidoreductase (isomerizing), no gene assigned.
- NAD + D-erythro-3-Methylmalate => NADH + CO2 + H+ + 2-Oxobutyrate in the cytosol. rxn00735, no gene assigned.
- NADP + 23dhmb <=> NADPH + H+ + 2-Oxo-3-hydroxyisovalerate in the cytosol. (R)-2,3-Dihydroxy-3-methylbutanoate:NADP+ oxidoreductase, no gene assigned.
- NADH + NH3 + H+ + 3mop => H2O + NAD + L-Isoleucine in the cytosol. L-Isoleucine:NAD+ oxidoreductase(deaminating), no gene assigned.

Subsystem: Valine, leucine and isoleucine biosynthesis